v4.1.2 (Halion1/dFBA-Y.lipo): Phosphatidylinositol signaling system
Organism: Yarrowia lipolytica
25 reactions and 8 genes.

1. 4PP-IP5 pyrophosphorylation to 4,5-PP2-IP4, EC 2.7.4.21
   4-diphospho-1D-myo-inositol pentakisphosphate + ATP + 2 H+ → 4,5-bis(diphospho)-1D-myo-inositol tetrakisphosphate + ADP + H2O  (cytoplasm)
   Genes: YALI0F14025g
   Evidence: PMID 17412958
   Note: Reaction included due to orthology with S. cerevisiae gene, added by getModelFromHomology

2. 5-diphosphoinositol-1,2,3,4,6-pentakisphosphate synthase, EC 2.7.4.21
   ATP + H+ + myo-inositol hexakisphosphate → 5-diphospho-1D-myo-inositol pentakisphosphate + ADP  (cytoplasm)
   Genes: YALI0F14025g
   Evidence: PMID 11956213
   Note: Reaction included due to orthology with S. cerevisiae gene, added by getModelFromHomology

3. 6PP-IP5 pyrophosphorylation to 5,6-PP2-IP4, EC 2.7.4.21
   6-diphospho-1D-myo-inositol pentakisphosphate + ATP + 2 H+ → 5,6-bis(diphospho)-1D-myo-inositol tetrakisphosphate + ADP + H2O  (cytoplasm)
   Genes: YALI0F14025g
   Evidence: PMID 17412958
   Note: Reaction included due to orthology with S. cerevisiae gene, added by getModelFromHomology

4. diphosphoinositol-1,3,4,6-tetrakisphosphate synthase, EC 2.7.4.21
   ATP + 5 H+ + myo-inositol 1,3,4,5,6-pentakisphosphate + 2 phosphate → 5,6-bis(diphospho)-1D-myo-inositol tetrakisphosphate + ADP + 2 H2O  (cytoplasm)
   Genes: YALI0F14025g
   Evidence: PMID 11956213
   Note: Reaction included due to orthology with S. cerevisiae gene, added by getModelFromHomology

5. myo-inositol 1-phosphatase, EC 3.1.3.25
   1D-myo-inositol 1-phosphate + H2O → myo-inositol + phosphate  (cytoplasm)
   Genes: YALI0D04378g
   Evidence: PMID 10844654
   Note: Reaction included due to orthology and bidirectional BLAST with S. cerevisiae gene, added by getModelFromHomology

6. PI 4,5-P2 phospholipase C, EC 3.1.4.11
   H2O + 1-phosphatidyl-1D-myo-inositol 4,5-bisphosphate → H+ + 1D-myo-inositol 1,4,5-trisphosphate + diglyceride  (cytoplasm)
   Genes: YALI0C04180g
   Evidence: PMID 17382260
   Note: Reaction included due to bidirectional BLAST with S. cerevisiae gene, collapsed lipid metabolism

7. PI 4,5-P2 phospholipase C, EC 3.1.4.11
   H2O + 1-phosphatidyl-1D-myo-inositol 4,5-bisphosphate → 1D-myo-inositol 1,4,5-trisphosphate + H+ + diglyceride  (nucleus)
   Genes: YALI0C04180g
   Evidence: PMID 17382260
   Note: Reaction included due to bidirectional BLAST with S. cerevisiae gene, collapsed lipid metabolism

8. inositol-1,4,5-triphosphate 6-kinase, nucleus, EC 2.7.1.151
   1D-myo-inositol 1,4,5-trisphosphate + ATP + H+ → 1D-myo-inositol 1,4,5,6-tetrakisphosphate + ADP  (nucleus)
   Genes: YALI0B11286g
   Evidence: PMID 11956213
   Note: Reaction included due to orthology with S. cerevisiae gene, added by getModelFromHomology

9. inositol-1,4,5,6- tetrakisphosphate 3-kinase, nucleus, EC 2.7.1.151
   1D-myo-inositol 1,4,5,6-tetrakisphosphate + ATP + H+ → ADP + myo-inositol 1,3,4,5,6-pentakisphosphate  (nucleus)
   Genes: YALI0B11286g
   Evidence: PMID 11956213
   Note: Reaction included due to orthology with S. cerevisiae gene, added by getModelFromHomology

10. inositol-1,3,4,5,6-pentakisphosphate 2-kinase, EC 2.7.1.158
   ATP + H+ + myo-inositol 1,3,4,5,6-pentakisphosphate → ADP + myo-inositol hexakisphosphate  (nucleus)
   Genes: YALI0E07161g
   Evidence: PMID 10960485
   Note: Reaction curated in iYali4.0

11. inositol-1,4,5-trisphosphate 3-kinase, nucleus, EC 2.7.1.151
   1D-myo-inositol 1,4,5-trisphosphate + ATP + H+ → 1D-myo-inositol 1,3,4,5-tetrakisphosphate + ADP  (nucleus)
   Genes: YALI0B11286g
   Evidence: PMID 11956213
   Note: Reaction included due to orthology with S. cerevisiae gene, added by getModelFromHomology

12. inositol-1,3,4,5-triphosphate 6-kinase, nucleus, EC 2.7.1.151
   1D-myo-inositol 1,3,4,5-tetrakisphosphate + ATP + H+ → ADP + myo-inositol 1,3,4,5,6-pentakisphosphate  (nucleus)
   Genes: YALI0B11286g
   Evidence: PMID 11956213
   Note: Reaction included due to orthology with S. cerevisiae gene, added by getModelFromHomology

13. PI 3-P phosphatase, EC 3.1.3.-
   H2O + 1-phosphatidyl-1D-myo-inositol 3-phosphate → phosphate + 1-phosphatidyl-1D-myo-inositol  (endoplasmic reticulum membrane)
   Genes: YALI0D05995g
   Evidence: PMID 22345606
   Note: Reaction included due to bidirectional BLAST with S. cerevisiae gene, collapsed lipid metabolism

14. PI 3-P phosphatase, EC 3.1.3.-
   H2O + 1-phosphatidyl-1D-myo-inositol 3-phosphate → phosphate + 1-phosphatidyl-1D-myo-inositol  (Golgi membrane)
   Genes: YALI0D05995g
   Evidence: PMID 22345606
   Note: Reaction included due to bidirectional BLAST with S. cerevisiae gene, collapsed lipid metabolism

15. PI 4-P phosphatase, EC 3.1.3.-
   H2O + 1-phosphatidyl-1D-myo-inositol 4-phosphate → phosphate + 1-phosphatidyl-1D-myo-inositol  (Golgi membrane)
   Genes: YALI0D05995g
   Evidence: PMID 22345606
   Note: Reaction included due to bidirectional BLAST with S. cerevisiae gene, collapsed lipid metabolism

16. PI 3,5-P2 phosphatase, EC 3.1.3.-, 3.1.3.36
   H2O + 1-phosphatidyl-1D-myo-inositol 3,5-bisphosphate → phosphate + 1-phosphatidyl-1D-myo-inositol 3-phosphate  (cell envelope)
   Genes: YALI0D06413g
   Evidence: PMID 22345606
   Note: Reaction included due to bidirectional BLAST with S. cerevisiae gene, collapsed lipid metabolism

17. PI 3-P phosphatase, EC 3.1.3.-, 3.1.3.36
   H2O + 1-phosphatidyl-1D-myo-inositol 3-phosphate → phosphate + 1-phosphatidyl-1D-myo-inositol  (cell envelope)
   Genes: YALI0D06413g
   Evidence: PMID 22345606
   Note: Reaction included due to bidirectional BLAST with S. cerevisiae gene, collapsed lipid metabolism

18. PI 3,5-P2 phosphatase, EC 3.1.3.-, 3.1.3.36
   H2O + 1-phosphatidyl-1D-myo-inositol 3,5-bisphosphate → phosphate + 1-phosphatidyl-1D-myo-inositol 3-phosphate  (cytoplasm)
   Genes: YALI0D06413g
   Evidence: PMID 22345606
   Note: Reaction included due to bidirectional BLAST with S. cerevisiae gene, collapsed lipid metabolism

19. PI 3-P phosphatase, EC 3.1.3.-, 3.1.3.36, 3.1.3.64
   H2O + 1-phosphatidyl-1D-myo-inositol 3-phosphate → phosphate + 1-phosphatidyl-1D-myo-inositol  (cytoplasm)
   Genes: YALI0D06413g
   Evidence: PMID 22345606
   Note: Reaction included due to bidirectional BLAST with S. cerevisiae gene, collapsed lipid metabolism

20. PI 4,5-P2 phosphatase, EC 3.1.3.-, 3.1.3.36
   H2O + 1-phosphatidyl-1D-myo-inositol 4,5-bisphosphate → phosphate + 1-phosphatidyl-1D-myo-inositol 4-phosphate  (cell envelope)
   Genes: YALI0D06413g
   Evidence: PMID 22345606
   Note: Reaction included due to bidirectional BLAST with S. cerevisiae gene, collapsed lipid metabolism

21. PI 4-P phosphatase, EC 3.1.3.-, 3.1.3.36
   H2O + 1-phosphatidyl-1D-myo-inositol 4-phosphate → phosphate + 1-phosphatidyl-1D-myo-inositol  (cell envelope)
   Genes: YALI0D06413g
   Evidence: PMID 22345606
   Note: Reaction included due to bidirectional BLAST with S. cerevisiae gene, collapsed lipid metabolism

22. PI 4,5-P2 phosphatase, EC 3.1.3.-, 3.1.3.36
   H2O + 1-phosphatidyl-1D-myo-inositol 4,5-bisphosphate → phosphate + 1-phosphatidyl-1D-myo-inositol 4-phosphate  (cytoplasm)
   Genes: YALI0D06413g
   Evidence: PMID 22345606
   Note: Reaction included due to bidirectional BLAST with S. cerevisiae gene, collapsed lipid metabolism

23. PI 4-P phosphatase, EC 3.1.3.-, 3.1.3.36
   H2O + 1-phosphatidyl-1D-myo-inositol 4-phosphate → phosphate + 1-phosphatidyl-1D-myo-inositol  (cytoplasm)
   Genes: YALI0D06413g
   Evidence: PMID 22345606
   Note: Reaction included due to bidirectional BLAST with S. cerevisiae gene, collapsed lipid metabolism

24. PI 4,5-P2 phosphatase, EC 3.1.3.36
   H2O + 1-phosphatidyl-1D-myo-inositol 4,5-bisphosphate → phosphate + 1-phosphatidyl-1D-myo-inositol 4-phosphate  (endoplasmic reticulum membrane)
   Genes: YALI0F12177g
   Evidence: PMID 22345606
   Note: Reaction included due to bidirectional BLAST with S. cerevisiae gene, collapsed lipid metabolism

25. PI 4-P phosphatase, EC 3.1.3.-
   H2O + 1-phosphatidyl-1D-myo-inositol 4-phosphate → phosphate + 1-phosphatidyl-1D-myo-inositol  (endoplasmic reticulum membrane)
   Genes: YALI0D05995g
   Evidence: PMID 22345606
   Note: Reaction included due to bidirectional BLAST with S. cerevisiae gene, collapsed lipid metabolism